Pathway: Glycolysis / Gluconeogenesis - Lactococcus lactis subsp. cremoris NZ9000
KEGG pathway lln00010
Organism: Lactococcus lactis subsp. cremoris NZ9000 (Prokaryotes > Bacteria > Bacilli > Lactococcus)
Projected from a reference pathway through KEGG orthologs, so not all of it need apply to this organism.
Class: Metabolism > Carbohydrate metabolism

[Glycolysis (Embden-Meyerhof pathway), glucose => pyruvate (module M00001, complete in this genome)]
(1) alpha-D-Glucose => alpha-D-Glucose 6-phosphate. ATP + alpha-D-Glucose <=> ADP + alpha-D-Glucose 6-phosphate (R01786, EC 2.7.1.2). Catalysed by glucokinase: LLNZ_11885.
(2) alpha-D-Glucose 6-phosphate <=> D-Fructose 6-phosphate (R13199, EC 5.3.1.9). Catalysed by glucose-6-phosphate isomerase: pgi (LLNZ_12660).
(3) D-Fructose 6-phosphate => D-Fructose 1,6-bisphosphate. ATP + D-Fructose 6-phosphate <=> ADP + D-Fructose 1,6-bisphosphate (R00756, EC 2.7.1.11). Catalysed by 6-phosphofructokinase 1: LLNZ_05780.
(4) D-Fructose 1,6-bisphosphate <=> Glycerone phosphate + D-Glyceraldehyde 3-phosphate (R01068, EC 4.1.2.13). Catalysed by fructose-bisphosphate aldolase, class II: LLNZ_11185.
(5) Glycerone phosphate <=> D-Glyceraldehyde 3-phosphate. D-Glyceraldehyde 3-phosphate <=> Glycerone phosphate (R01015, EC 5.3.1.1). Catalysed by triosephosphate isomerase (TIM): tpiA (LLNZ_07340).
(6) D-Glyceraldehyde 3-phosphate <=> 3-Phospho-D-glyceroyl phosphate. D-Glyceraldehyde 3-phosphate + Orthophosphate + NAD+ <=> 3-Phospho-D-glyceroyl phosphate + NADH + H+ (R01061, EC 1.2.1.12). Catalysed by glyceraldehyde 3-phosphate dehydrogenase (phosphorylating): LLNZ_02740, LLNZ_13115.
(7) 3-Phospho-D-glyceroyl phosphate <=> 3-Phospho-D-glycerate. ATP + 3-Phospho-D-glycerate <=> ADP + 3-Phospho-D-glyceroyl phosphate (R01512, EC 2.7.2.3). Catalysed by phosphoglycerate kinase: pgk (LLNZ_01310).
(8) 3-Phospho-D-glycerate <=> 2-Phospho-D-glycerate. 2-Phospho-D-glycerate <=> 3-Phospho-D-glycerate (R01518, EC 5.4.2.11). Catalysed by 2,3-bisphosphoglycerate-dependent phosphoglycerate mutase: gpmA (LLNZ_01860), LLNZ_09755.
(9) 2-Phospho-D-glycerate <=> Phosphoenolpyruvate. 2-Phospho-D-glycerate <=> Phosphoenolpyruvate + H2O (R00658, EC 4.2.1.11). Catalysed by enolase 1/2/3: eno (LLNZ_03175).
(10) Phosphoenolpyruvate => Pyruvate. ATP + Pyruvate <=> ADP + Phosphoenolpyruvate (R00200, EC 2.7.1.40). Catalysed by pyruvate kinase: LLNZ_05785.

[Pyruvate oxidation, pyruvate => acetyl-CoA (module M00307, complete in this genome)]
(1) Pyruvate + Thiamin diphosphate => 2-(alpha-Hydroxyethyl)thiamine diphosphate. Pyruvate + Thiamin diphosphate <=> 2-(alpha-Hydroxyethyl)thiamine diphosphate + CO2 (R00014, EC 1.2.4.1). Catalysed by pyruvate dehydrogenase E1 component subunit alpha: LLNZ_00365; pyruvate dehydrogenase E1 component subunit beta: LLNZ_00360.
(2) 2-(alpha-Hydroxyethyl)thiamine diphosphate + Enzyme N6-(lipoyl)lysine <=> [Dihydrolipoyllysine-residue acetyltransferase] S-acetyldihydrolipoyllysine + Thiamin diphosphate (R03270, EC 1.2.4.1). Catalysed by pyruvate dehydrogenase E1 component subunit alpha: LLNZ_00365; pyruvate dehydrogenase E1 component subunit beta: LLNZ_00360.
(3) [Dihydrolipoyllysine-residue acetyltransferase] S-acetyldihydrolipoyllysine <=> Acetyl-CoA + Enzyme N6-(dihydrolipoyl)lysine. Acetyl-CoA + Enzyme N6-(dihydrolipoyl)lysine <=> CoA + [Dihydrolipoyllysine-residue acetyltransferase] S-acetyldihydrolipoyllysine (R02569, EC 2.3.1.12). Catalysed by pyruvate dehydrogenase E2 component (dihydrolipoyllysine-residue acetyltransferase): LLNZ_00355.
  Alternative to steps 1-3: Pyruvate => Acetyl-CoA. Pyruvate + CoA + NAD+ <=> Acetyl-CoA + CO2 + NADH + H+ (R00209, EC 1.2.1.104). Catalysed by pyruvate dehydrogenase E1 component subunit alpha: LLNZ_00365; pyruvate dehydrogenase E1 component subunit beta: LLNZ_00360; dihydrolipoyl dehydrogenase: LLNZ_00350; pyruvate dehydrogenase E2 component (dihydrolipoyllysine-residue acetyltransferase): LLNZ_00355. Alternatively: 2 Reduced ferredoxin + Acetyl-CoA + CO2 + 2 H+ <=> 2 Oxidized ferredoxin + Pyruvate + CoA (R01196, EC 1.2.7.1). Catalysed by pyruvate-ferredoxin/flavodoxin oxidoreductase: LLNZ_02315. Alternatively: Pyruvate + CoA + Oxidized flavodoxin <=> Acetyl-CoA + CO2 + Reduced flavodoxin (R10866, EC 1.2.8.1). Catalysed by pyruvate-ferredoxin/flavodoxin oxidoreductase: LLNZ_02315.
(4) Enzyme N6-(dihydrolipoyl)lysine <=> Enzyme N6-(lipoyl)lysine. Enzyme N6-(dihydrolipoyl)lysine + NAD+ <=> Enzyme N6-(lipoyl)lysine + NADH + H+ (R07618, EC 1.8.1.4). Catalysed by dihydrolipoyl dehydrogenase: LLNZ_00350.

[Further reactions]
  D-Fructose 1,6-bisphosphate => D-Fructose 6-phosphate. D-Fructose 1,6-bisphosphate + H2O <=> D-Fructose 6-phosphate + Orthophosphate (R00762, EC 3.1.3.11). Catalysed by fructose-1,6-bisphosphatase III: LLNZ_01385.
  alpha-D-Glucose <=> beta-D-Glucose (R01602, EC 5.1.3.3). Catalysed by aldose 1-epimerase: LLNZ_11525.
  beta-D-Glucose => beta-D-Glucose 6-phosphate. ATP + beta-D-Glucose <=> ADP + beta-D-Glucose 6-phosphate (R01600, EC 2.7.1.2). Catalysed by glucokinase: LLNZ_11885.
  alpha-D-Glucose 6-phosphate <=> beta-D-Glucose 6-phosphate (R02739, EC 5.3.1.9). Catalysed by glucose-6-phosphate isomerase: pgi.
  alpha-D-Glucose 6-phosphate <=> beta-D-Fructose 6-phosphate (R02740, EC 5.3.1.9). Catalysed by glucose-6-phosphate isomerase: pgi.
  (S)-Lactate <=> Pyruvate. (S)-Lactate + NAD+ <=> Pyruvate + NADH + H+ (R00703, EC 1.1.1.27). Catalysed by L-lactate dehydrogenase: LLNZ_02045, ldh (LLNZ_05790), LLNZ_02460, LLNZ_07365.
  Ethanol <=> Acetaldehyde. Ethanol + NAD+ <=> Acetaldehyde + NADH + H+ (R00754, EC 1.1.1.1). Catalysed by alcohol dehydrogenase: LLNZ_04905; acetaldehyde dehydrogenase / alcohol dehydrogenase: LLNZ_12570; alcohol dehydrogenase, propanol-preferring: LLNZ_10275.
  D-Glucose 1-phosphate => alpha-D-Glucose. D-Glucose 1-phosphate + H2O <=> alpha-D-Glucose + Orthophosphate (R00947, EC 3.1.3.10). Catalysed by glucose-1-phosphatase: LLNZ_00585.
  D-Glucose => alpha-D-Glucose 6-phosphate. Protein N(pi)-phospho-L-histidine + D-Glucose <=> Protein histidine + alpha-D-Glucose 6-phosphate (R02738, EC 2.7.1.199). Catalysed by sugar PTS system EIIA component: LLNZ_02345.
  Salicin => Salicin 6-phosphate. Protein N(pi)-phospho-L-histidine + Salicin <=> Protein histidine + Salicin 6-phosphate (R04394, EC 2.7.1.-). Catalysed by sugar PTS system EIIA component: LLNZ_02345.
  Salicin 6-phosphate => beta-D-Glucose 6-phosphate. Salicin 6-phosphate + H2O <=> Salicyl alcohol + beta-D-Glucose 6-phosphate (R05134, EC 3.2.1.86). Catalysed by 6-phospho-beta-glucosidase: LLNZ_00990, LLNZ_04925, LLNZ_05410, celA (LLNZ_02290), arb (LLNZ_03910), LLNZ_07500, LLNZ_08975.
  Arbutin => Arbutin 6-phosphate. Protein N(pi)-phospho-L-histidine + Arbutin <=> Protein histidine + Arbutin 6-phosphate (R05132, EC 2.7.1.-). Catalysed by sugar PTS system EIIA component: LLNZ_02345.
  Arbutin 6-phosphate => beta-D-Glucose 6-phosphate. Arbutin 6-phosphate + H2O <=> Hydroquinone + beta-D-Glucose 6-phosphate (R05133, EC 3.2.1.86). Catalysed by 6-phospho-beta-glucosidase: LLNZ_00990, LLNZ_04925, LLNZ_05410, celA, arb, LLNZ_07500, LLNZ_08975.

[Modules complete in this genome]
  Glycolysis, core module involving three-carbon compounds (M00002)
  Glycolysis (Embden-Meyerhof pathway), glucose => pyruvate (M00001)
  Pyruvate oxidation, pyruvate => acetyl-CoA (M00307)
